One subsystem of ML_bin_13_pep (JianfengLiu1/Biohydrogen_GEMs_iMeta), a genome-scale metabolic model of an organism or community that the file does not name: 15 reactions and 11 genes.
The model file names no subsystems; reactions are grouped by the subsystem or pathway that their identifiers have in BiGG, VMH, KEGG or MetaCyc, so a group may be only a fragment of its pathway.

reaction | equation | compartment | EC | gene rule | PMID
Anthranilate phosphoribosyltransferase | Anthranilate + 5-Phospho-alpha-D-ribose 1-diphosphate => Diphosphate + N-(5-Phospho-D-ribosyl)anthranilate | cytosol | 2.4.2.18 | - | -
Phosphoribosylanthranilate isomerase (irreversible) | N-(5-Phospho-D-ribosyl)anthranilate => 1-(2-Carboxyphenylamino)-1-deoxy-D-ribulose 5-phosphate | cytosol | 5.3.1.24 | - | -
Indole-3-glycerol-phosphate synthase | 1-(2-Carboxyphenylamino)-1-deoxy-D-ribulose 5-phosphate + H+ => C'-(3-Indolyl)-glycerol 3-phosphate + CO2 + H2O | cytosol | 4.1.1.48 | - | -
Tryptophan synthase (indoleglycerol phosphate) | C'-(3-Indolyl)-glycerol 3-phosphate + L-Serine => Glyceraldehyde 3-phosphate + H2O + L-Tryptophan | cytosol | 4.2.1.20 | ML_bin_13_GM000870 or ML_bin_13_GM000883 or (ML_bin_13_GM000870 and ML_bin_13_GM000883) | -
Tryptophan synthase (indoleglycerol phosphate) | C'-(3-Indolyl)-glycerol 3-phosphate => Glyceraldehyde 3-phosphate + Indole | cytosol | 4.1.2.8, 4.2.1.20 | ML_bin_13_GM000883 | -
Tryptophan synthase (indole) | Indole + L-Serine => H2O + L-Tryptophan | cytosol | 4.2.1.122, 4.2.1.20 | ML_bin_13_GM000870 or ML_bin_13_GM000883 | -
Chorismate synthase | 5-O-(1-Carboxyvinyl)-3-phosphoshikimate => Chorismate + Phosphate | cytosol | 4.2.3.5 | - | -
Chorismate mutase | Chorismate => Prephenate | cytosol | 5.4.99.5 | ML_bin_13_GM000358 or ML_bin_13_GM000924 | -
Prephenate dehydrogenase  NADP | NADP+ + Prephenate => 3-(4-Hydroxyphenyl)pyruvate + CO2 + NADPH | cytosol | 1.3.1.13 | - | -
Tyrosine transaminase | 2-Oxoglutarate + L-Tyrosine <=> 3-(4-Hydroxyphenyl)pyruvate + L-Glutamate | cytosol | 2.6.1.1, 2.6.1.5, 2.6.1.57, 2.6.1.9 | ML_bin_13_GM000230 or ML_bin_13_GM000424 or ML_bin_13_GM001177 or ML_bin_13_GM001746 or ML_bin_13_GM001779 | -
Tyrosine transaminase  irreversible | 3-(4-Hydroxyphenyl)pyruvate + L-Glutamate => 2-Oxoglutarate + L-Tyrosine | cytosol | 2.6.1.1, 2.6.1.5, 2.6.1.57, 2.6.1.9 | ML_bin_13_GM001177 | -
Phenylalanine transaminase | 2-Oxoglutarate + L-Phenylalanine <=> L-Glutamate + Phenylpyruvate | cytosol | 2.6.1.1, 2.6.1.5, 2.6.1.57, 2.6.1.9 | ML_bin_13_GM000230 or ML_bin_13_GM000424 or ML_bin_13_GM001177 or ML_bin_13_GM001746 or ML_bin_13_GM001779 | -
3-deoxy-D-arabino-heptulosonate 7-phosphate synthetase | D-Erythrose 4-phosphate + H2O + Phosphoenolpyruvate => 2-Dehydro-3-deoxy-D-arabino-heptonate 7-phosphate + Phosphate | cytosol | 2.5.1.54 | ML_bin_13_GM000300 or ML_bin_13_GM000924 | -
3-dehydroquinate synthase | 2-Dehydro-3-deoxy-D-arabino-heptonate 7-phosphate => 3-Dehydroquinate + Phosphate | cytosol | 4.2.3.4 | - | -
3-dehydroquinate dehydratase, irreversible | 3-Dehydroquinate => 3-Dehydroshikimate + H2O | cytosol | 4.2.1.10 | ML_bin_13_GM001158 | -

Subsystem: Tyrosine, Tryptophan, and Phenylalanine Metabolism